A KEGG organism pathway
Organism: Tumebacillus avium (Prokaryotes > Bacteria > Bacilli > Tumebacillus)
Genes are placed on KEGG's reference pathway by orthology. The organism may not use every step.

Reactions
* 2-Hydroxymuconate <=> gamma-Oxalocrotonate (R03966, EC 5.3.2.6). Catalysed by 4-oxalocrotonate tautomerase: CBW65_01415, CBW65_22230.
* 2-Hydroxy-5-methyl-cis,cis-muconate <=> 2-Oxo-5-methyl-cis-muconate (R05389, EC 5.3.2.6). Catalysed by 4-oxalocrotonate tautomerase: CBW65_01415, CBW65_22230.
* Phenol => 4-Hydroxybenzoate. 4-Hydroxybenzoate <=> Phenol + CO2 (R01238, EC 4.1.1.61). Catalysed by flavin prenyltransferase: CBW65_19815.
* 1-Hydroxymethylnaphthalene => 1-Naphthaldehyde. 1-Hydroxymethylnaphthalene + NAD+ <=> 1-Naphthaldehyde + NADH + H+ (R06917, EC 1.1.1.1). Catalysed by S-(hydroxymethyl)glutathione dehydrogenase / alcohol dehydrogenase: CBW65_23215.
* (2-Naphthyl)methanol => 2-Naphthaldehyde. (2-Naphthyl)methanol + NAD+ <=> 2-Naphthaldehyde + NADH + H+ (R06927, EC 1.1.1.1). Catalysed by S-(hydroxymethyl)glutathione dehydrogenase / alcohol dehydrogenase: CBW65_23215.

Name of this pathway: Degradation of aromatic compounds - Tumebacillus avium
KEGG pathway tum01220
Class: Pathway map
